One subsystem of LPL_AU3 (Devlin-Moyer/macaw), a genome-scale metabolic model of Lactiplantibacillus plantarum WCFS1: 32 reactions and 22 genes.

1. 5-Methylcytosine aminohydrolase, EC 3.5.4.1
   H+ + 5-Methylcytosine + H2O <-> Ammonium + Thymine C5H6N2O2  (cytosol)
   Genes: lp_0696

2. 3-sulfino-alanine transaminase (irreversible), EC 2.6.1.1
   2-Oxoglutarate + H+ + 3-Sulfino-L-alanine -> L-Glutamate + 3-Sulfinopyruvate  (cytosol)
   Genes: lp_1739

3. Aspartate transaminase, EC 2.6.1.1
   2-Oxoglutarate + L-Aspartate <-> L-Glutamate + Oxaloacetate  (cytosol)
   Genes: (lp_0710) or (lp_1280) or (lp_0874) or (lp_2684) or (lp_1739) or (lp_0339) or (lp_2057)

4. L-Cysteate:2-oxoglutarate aminotransferase, EC 2.6.1.1
   2-Oxoglutarate + L-Cysteate <-> L-Glutamate + 3-Sulfopyruvate  (cytosol)
   Genes: lp_1739

5. Glutamate 5-kinase, EC 2.7.2.11
   L-Glutamate + ATP C10H12N5O13P3 -> L-Glutamate 5-phosphate + ADP C10H12N5O10P2  (cytosol)
   Genes: lp_0016

6. Glutamate 5 semialdehyde dehydrogenase, EC 1.2.1.41
   NADH + H+ + L-Glutamate 5-phosphate -> Phosphate + NAD+ + L-Glutamate 5-semialdehyde  (cytosol)
   Genes: lp_0017

7. PUTA3, EC 1.2.1.88, 1.5.1.12
   H2O + L-Glutamate 5-semialdehyde + NAD+ -> 2 H+ + L-Glutamate + NADH  (cytosol)
   Genes: lp_3092

8. Glutamate-5-semialdehyde dehydrogenase, EC 1.2.1.41
   L-Glutamate 5-phosphate + H+ + NADPH -> L-Glutamate 5-semialdehyde + NADP+ + Phosphate  (cytosol)
   Genes: lp_0017

9. Succinylornithine transaminase, EC 2.6.1.81
   2-Oxoglutarate + N2-Succinyl-L-ornithine -> L-Glutamate + N2-Succinyl-L-glutamate 5-semialdehyde  (cytosol)
   Genes: (lp_1721) or (lp_0531)

10. Aldehyde dehydrogenase (indole-3-acetaldehyde, NAD), EC 1.2.1.3
   H2O + NAD+ + Indole 3 acetaldehyde C10H9NO -> Indole 3 acetate C10H8NO2 + 2 H+ + NADH  (cytosol)
   Genes: lp_0047

11. Alanyl aminopeptidase (cys-gly), EC 3.4.11.1, 3.4.11.2, 3.4.11.23
   Cys Gly C5H10N2O3S + H2O -> L-Cysteine + Glycine  (cytosol)
   Genes: (lp_2326) or (lp_2180) or (lp_0937)

12. Spermidine acetyltransferase, EC 2.3.1.57
   Acetyl-CoA + Spermidine -> N1-Acetylspermidine + CoA + H+  (cytosol)
   Genes: (lp_1003) or (lp_2909) or (lp_3252)

13. N4 AcetylaminobutanalNAD oxidoreductase, EC 1.2.1.3
   NAD+ + H2O + N4 Acetylaminobutanal C6H11NO2 -> 4 Acetamidobutanoate C6H10NO3 + 2 H+ + NADH  (cytosol)
   Genes: lp_0047

14. Putrescine Transaminase, EC 2.6.1.29, 2.6.1.82
   Putrescine + 2-Oxoglutarate -> 4-Aminobutanal + L-Glutamate  (cytosol)
   Genes: lp_1721

15. Aminobutyraldehyde dehydrogenase, EC 1.2.1.-, 1.2.1.19, 1.2.1.3
   4-Aminobutanal + H2O + NAD+ -> 2 H+ + 4-Aminobutanoate + NADH  (cytosol)
   Genes: (lp_0047) or (lp_3092)

16. 4HGLSD, EC 1.2.1, 1.2.1.88
   NAD+ + L 4 Hydroxyglutamate semialdehyde C5H9NO4 + H2O <-> 2 H+ + L erythro 4 Hydroxyglutamate C5H8NO5 + NADH  (cytosol)
   Genes: lp_3092

17. L erythro 4 Hydroxyglutamate2 oxoglutarate aminotransferase, EC 2.6.1.23
   2-Oxoglutarate + L erythro 4 Hydroxyglutamate C5H8NO5 -> L-Glutamate + 4 Hydroxy 2 oxoglutarate C5H4O6  (cytosol)
   Genes: (lp_2684) or (lp_1739) or (lp_1280)

18. Imidazole acetaldeyde dehydrogenase, EC 1.2.1.3
   Imidazole-4-acetaldehyde + NAD+ + H2O -> NADH + Imidazole-4-acetate + 2 H+  (cytosol)
   Genes: lp_0047

19. Gamma-glutamyl-gamma-aminobutyric acid hydrolase, EC 3.5.1.94
   Gamma-glutamyl-gamma aminobutyric acid + H2O -> 4-Aminobutanoate + L-Glutamate  (cytosol)
   Genes: lp_0117

20. L Arginine pyruvate transaminase, EC 2.6.1.84
   L-Arginine + Pyruvate <-> L-Alanine + 2-Oxoarginine  (cytosol)
   Genes: (lp_2684) or (lp_1739)

21. Cytosine deaminase, EC 3.5.4.1
   Cytosine + H+ + H2O -> Ammonium + Uracil  (cytosol)
   Genes: lp_0696

22. D-Glyceraldehyde dehydrogenase, EC 1.2.1.3
   H2O + NAD+ + D-Glyceraldehyde <-> 2 H+ + NADH + (R)-Glycerate  (cytosol)
   Genes: (lp_0047) or (lp_3092)

23. Spermidine acetyltransferase (N8), EC 2.3.1.57, 2.6.1.29
   Spermidine + Acetyl-CoA -> N8-Acetylspermidine + CoA + H+  (cytosol)
   Genes: (lp_1003) or (lp_2909) or (lp_3252)

24. Ornithine transaminase, EC 2.6.1.13
   2-Oxoglutarate + Ornithine -> L-Glutamate + L-Glutamate 5-semialdehyde  (cytosol)
   Genes: lp_0531

25. Proline dehydrogenase, EC 1.5.-.-, 1.5.99.8
   FAD + L-Proline -> 1-Pyrroline-5-carboxylate + H+ + FADH2  (cytosol)
   Genes: lp_3092

26. Pyrroline-5-carboxylate reductase, EC 1.5.1.2
   NADPH + 2 H+ + 1-Pyrroline-5-carboxylate -> NADP+ + L-Proline  (cytosol)
   Genes: lp_0561

27. 1-pyrroline-5-carboxylate dehydrogenase, EC 1.2.1.88, 1.5.1.12
   NAD+ + 2 H2O + 1-Pyrroline-5-carboxylate -> H+ + L-Glutamate + NADH  (cytosol)
   Genes: lp_3092

28. Pyrroline-5-carboxylate reductase(nadh), EC 1.5.1.2, 1.5.99.8
   1-Pyrroline-5-carboxylate + 2 H+ + NADH -> NAD+ + L-Proline  (cytosol)
   Genes: lp_0561

29. L-1-pyrroline-3-hydroxy-5-carboxylate dehydrogenase, EC 1.2.1.88, 1.5.1, 1.5.1.12
   2 H2O + NAD+ + L 1 Pyrroline 3 hydroxy 5 carboxylate C5H6NO3 -> H+ + NADH + L erythro 4 Hydroxyglutamate C5H8NO5  (cytosol)
   Genes: lp_3092

30. Trans-4-Hydroxy-L-proline:NAD+ 5-oxidoreductase Arginine and proline metabolism EC:1.5.1.2, EC 1.5.1.12
   NAD+ + Trans 4 Hydroxy L proline C5H9NO3 <-> 2 H+ + NADH + L 1 Pyrroline 3 hydroxy 5 carboxylate C5H6NO3  (cytosol)
   Genes: lp_3092

31. L hydroxyproline reductase  NADP, EC 1.5.1.12, 1.5.1.2
   2 H+ + L 1 Pyrroline 3 hydroxy 5 carboxylate C5H6NO3 + NADPH -> NADP+ + Trans 4 Hydroxy L proline C5H9NO3  (cytosol)
   Genes: lp_0561

32. L hydroxyproline reductase  NAD, EC 1.5.1.12, 1.5.1.2
   2 H+ + NADH + L 1 Pyrroline 3 hydroxy 5 carboxylate C5H6NO3 -> NAD+ + Trans 4 Hydroxy L proline C5H9NO3  (cytosol)
   Genes: lp_0561

Subsystem: map00330